# Cardiolipin Biosynthesis CL(15:0/18:1(9Z)/18:1(11Z)/22:0) (SMP0098021, PW099044)

Organism: Drosophila melanogaster
Category: Metabolite Pathway / Metabolic

## Description
Cardiolipin (CL) is an important component of the inner mitochondrial membrane where it constitutes about 20% of the total lipid composition. It is essential for the optimal function of numerous enzymes that are involved in mitochondrial energy metabolism (Wikipedia). Cardiolipin biosynthesis occurs mainly in the mitochondria, but there also exists an alternative synthesis route for CDP-diacylglycerol that takes place in the endoplasmic reticulum. This second route may supplement this pathway. All membrane-localized enzymes are coloured dark green in the image. First, dihydroxyacetone phosphate (or glycerone phosphate) from glycolysis is used by the cytosolic enzyme glycerol-3-phosphate dehydrogenase [NAD(+)] to synthesize sn-glycerol 3-phosphate. Second, the mitochondrial outer membrane enzyme glycerol-3-phosphate acyltransferase esterifies an acyl-group to the sn-1 position of sn-glycerol 3-phosphate to form 1-acyl-sn-glycerol 3-phosphate (lysophosphatidic acid or LPA). Third, the enzyme 1-acyl-sn-glycerol-3-phosphate acyltransferase converts LPA into phosphatidic acid (PA or 1,2-diacyl-sn-glycerol 3-phosphate) by esterifying an acyl-group to the sn-2 position of the glycerol backbone. PA is then transferred to the inner mitochondrial membrane to continue cardiolipin synthesis. Fourth, magnesium-dependent phosphatidate cytidylyltransferase catalyzes the conversion of PA into CDP-diacylglycerol. Fifth, CDP-diacylglycerol--glycerol-3-phosphate 3-phosphatidyltransferase synthesizes phosphatidylglycerophosphate (PGP). Sixth, phosphatidylglycerophosphatase and protein-tyrosine phosphatase dephosphorylates PGP to form phosphatidylglycerol (PG). Last, cardiolipin synthase catalyzes the synthesis of cardiolipin by transferring a phosphatidyl group from a second CDP-diacylglycerol to PG. It requires a divalent metal cation cofactor.

## Reactions
1. NADH + Dihydroxyacetone phosphate + Hydrogen Ion => NAD + Glycerol 3-phosphate; enzyme: Glycerol-3-phosphate dehydrogenase [NAD(+)], cytoplasmic (Gpdh)
2. Pentadecanoyl-CoA + Glycerol 3-phosphate => Coenzyme A + LPA(15:0/0:0); enzyme: BcDNA.GH07066 (mino)
3. Oleoyl-CoA + LPA(15:0/0:0) => Coenzyme A + PA(15:0/18:1(9Z)); enzyme: 1-acyl-sn-glycerol-3-phosphate acyltransferase (Agpat1)
4. Transport: PA(15:0/18:1(9Z)) [Mitochondrial Outer Membrane] => PA(15:0/18:1(9Z)) [Mitochondrial Inner Membrane]
5. PA(15:0/18:1(9Z)) + Cytidine triphosphate => CDP-DG(15:0/18:1(9Z)) + Pyrophosphate; enzyme: Phosphatidate cytidylyltransferase (CdsA-RA); EC 2.7.7.41
6. CDP-DG(15:0/18:1(9Z)) + Glycerol 3-phosphate => Cytidine monophosphate + PGP(15:0/18:1(9Z)); enzyme: CDP-diacylglycerol--glycerol-3-phosphate 3-phosphatidyltransferase (PL D); EC 2.7.8.5
7. Water + PGP(15:0/18:1(9Z)) => PG(15:0/18:1(9Z)) + Phosphate; enzyme: Phosphatidylglycerophosphatase and protein-tyrosine phosphatase 1 (PTPMT1)
8. PG(15:0/18:1(9Z)) + CDP-DG(18:1(11Z)/22:0) => Cytidine monophosphate + CL(15:0/18:1(9Z)/18:1(11Z)/22:0); enzyme: Probable cardiolipin synthase (CMP-forming) (CLS)

## Linked pathways
Glycolysis via Dihydroxyacetone phosphate

## Proteins
Phosphatidate cytidylyltransferase (CdsA-RA, B6IDT4); BcDNA.GH07066 (mino, Q9Y137); 1-acyl-sn-glycerol-3-phosphate acyltransferase (Agpat1, Q9VYJ4); Glycerol-3-phosphate dehydrogenase [NAD(+)], cytoplasmic (Gpdh, Q9VML0); CDP-diacylglycerol--glycerol-3-phosphate 3-phosphatidyltransferase (PL D, Q9VE36); Phosphatidylglycerophosphatase and protein-tyrosine phosphatase 1 (PTPMT1, Q9VCI6); Probable cardiolipin synthase (CMP-forming) (CLS, Q9VBN4)

## Metabolites
CDP-DG(15:0/18:1(9Z)); CDP-DG(18:1(11Z)/22:0); CL(15:0/18:1(9Z)/18:1(11Z)/22:0); Coenzyme A; Cytidine monophosphate; Cytidine triphosphate; Dihydroxyacetone phosphate; Glycerol 3-phosphate; Hydrogen Ion; LPA(15:0/0:0); NAD; NADH; Oleoyl-CoA; PA(15:0/18:1(9Z)); PG(15:0/18:1(9Z)); PGP(15:0/18:1(9Z)); Pentadecanoyl-CoA; Phosphate; Pyrophosphate; Water

## References
PMID 21676256, PMID 22409430, PMID 21985965, PMID 10731132, PMID 12537568, PMID 12537572